Biosynthesis of cofactors - Chryseobacterium arthrosphaerae
KEGG pathway carh01240
Organism: Chryseobacterium arthrosphaerae (Prokaryotes > Bacteria > Bacteroidota > Chryseobacterium)
Projected from a reference pathway through KEGG orthologs, so not all of it need apply to this organism.
Class: Pathway map

Heme biosynthesis, plants and bacteria, glutamate => heme (module M00121, complete in this genome):
1) L-Glutamate => L-Glutamyl-tRNA(Glu). tRNA(Glu) + L-Glutamate + ATP <=> L-Glutamyl-tRNA(Glu) + Diphosphate + AMP (R05578, EC 6.1.1.17, 6.1.1.24). Catalysed by glutamyl-tRNA synthetase: gltX (EGY05_19525).
2) L-Glutamyl-tRNA(Glu) => (S)-4-Amino-5-oxopentanoate. L-Glutamyl-tRNA(Glu) + NADPH + H+ <=> (S)-4-Amino-5-oxopentanoate + tRNA(Glu) + NADP+ (R04109, EC 1.2.1.70). Catalysed by glutamyl-tRNA reductase: hemA (EGY05_22830).
3) (S)-4-Amino-5-oxopentanoate => 5-Aminolevulinate. 5-Aminolevulinate <=> (S)-4-Amino-5-oxopentanoate (R02272, EC 5.4.3.8). Catalysed by glutamate-1-semialdehyde 2,1-aminomutase: hemL (EGY05_15615).
4) 5-Aminolevulinate => Porphobilinogen. 2 5-Aminolevulinate <=> Porphobilinogen + 2 H2O (R00036, EC 4.2.1.24). Catalysed by porphobilinogen synthase: hemB (EGY05_16265).
5) Porphobilinogen => Hydroxymethylbilane. 4 Porphobilinogen + H2O <=> Hydroxymethylbilane + 4 Ammonia (R00084, EC 2.5.1.61). Catalysed by hydroxymethylbilane synthase: EGY05_22825.
6) Hydroxymethylbilane => Uroporphyrinogen III. Hydroxymethylbilane <=> Uroporphyrinogen III + H2O (R03165, EC 4.2.1.75). Catalysed by uroporphyrinogen-III synthase: EGY05_22820, EGY05_23210.
7) Uroporphyrinogen III => Coproporphyrinogen III. Uroporphyrinogen III <=> Coproporphyrinogen III + 4 CO2 (R03197, EC 4.1.1.37). Catalysed by uroporphyrinogen decarboxylase: hemE (EGY05_22815).
8) Coproporphyrinogen III => Protoporphyrinogen IX. Coproporphyrinogen III + 2 S-Adenosyl-L-methionine <=> Protoporphyrinogen IX + 2 CO2 + 2 L-Methionine + 2 5'-Deoxyadenosine (R06895, EC 1.3.98.3). Catalysed by oxygen-independent coproporphyrinogen III oxidase: hemN (EGY05_05780).
9) Protoporphyrinogen IX => Protoporphyrin. Protoporphyrinogen IX + 3 Acceptor <=> Protoporphyrin + 3 Reduced acceptor (R12605, EC 1.3.99.-). Catalysed by protoporphyrinogen IX oxidase: EGY05_05025.
10) Protoporphyrin => Heme. Protoporphyrin + Fe2+ <=> Heme + 2 H+ (R00310, EC 4.98.1.1). Catalysed by protoporphyrin/coproporphyrin ferrochelatase: EGY05_11645, EGY05_17485.

Tetrahydrofolate biosynthesis, GTP => THF (module M00126, complete in this genome):
1) GTP => Formamidopyrimidine nucleoside triphosphate. GTP + H2O <=> Formamidopyrimidine nucleoside triphosphate (R00428, EC 3.5.4.16). Catalysed by GTP cyclohydrolase IA: folE (EGY05_00120).
2) Formamidopyrimidine nucleoside triphosphate => 2,5-Diaminopyrimidine nucleoside triphosphate. Formamidopyrimidine nucleoside triphosphate + H2O <=> 2,5-Diaminopyrimidine nucleoside triphosphate + Formate (R05046, EC 3.5.4.16). Catalysed by GTP cyclohydrolase IA: folE.
3) 2,5-Diaminopyrimidine nucleoside triphosphate <=> 2,5-Diamino-6-(5'-triphosphoryl-3',4'-trihydroxy-2'-oxopentyl)-amino-4-oxopyrimidine (R05048, EC 3.5.4.16). Catalysed by GTP cyclohydrolase IA: folE.
4) 2,5-Diamino-6-(5'-triphosphoryl-3',4'-trihydroxy-2'-oxopentyl)-amino-4-oxopyrimidine => 7,8-Dihydroneopterin 3'-triphosphate. 7,8-Dihydroneopterin 3'-triphosphate + H2O <=> 2,5-Diamino-6-(5'-triphosphoryl-3',4'-trihydroxy-2'-oxopentyl)-amino-4-oxopyrimidine (R04639, EC 3.5.4.16). Catalysed by GTP cyclohydrolase IA: folE.
5) 7,8-Dihydroneopterin 3'-triphosphate => Dihydroneopterin phosphate. Reaction R04638. No gene is listed for this step.
6) Dihydroneopterin phosphate => 7,8-Dihydroneopterin. Reaction R04621. No gene is listed for this step.
* Alternative to steps 5-6: 7,8-Dihydroneopterin 3'-triphosphate => 7,8-Dihydroneopterin. 7,8-Dihydroneopterin 3'-triphosphate + 3 H2O <=> 7,8-Dihydroneopterin + 3 Orthophosphate (R04620, EC 3.1.3.1). Catalysed by alkaline phosphatase: EGY05_19775; alkaline phosphatase D: EGY05_01390.
7) 7,8-Dihydroneopterin => 6-(Hydroxymethyl)-7,8-dihydropterin. 7,8-Dihydroneopterin <=> Glycolaldehyde + 6-(Hydroxymethyl)-7,8-dihydropterin (R03504, EC 4.1.2.25). Catalysed by 7,8-dihydroneopterin aldolase/epimerase/oxygenase: folB (EGY05_17610).
8) 6-(Hydroxymethyl)-7,8-dihydropterin => 6-Hydroxymethyl-7,8-dihydropterin diphosphate. ATP + 6-(Hydroxymethyl)-7,8-dihydropterin <=> AMP + 6-Hydroxymethyl-7,8-dihydropterin diphosphate (R03503, EC 2.7.6.3). Catalysed by 2-amino-4-hydroxy-6-hydroxymethyldihydropteridine diphosphokinase: folK (EGY05_17405).
9) From the product of step 7: 6-(Hydroxymethyl)-7,8-dihydropterin => Dihydropteroate. 6-(Hydroxymethyl)-7,8-dihydropterin + 4-Aminobenzoate <=> Dihydropteroate + H2O (R03066, EC 2.5.1.15). Catalysed by dihydropteroate synthase: folP (EGY05_04345).
10) From the product of step 8: 6-Hydroxymethyl-7,8-dihydropterin diphosphate => Dihydropteroate. 6-Hydroxymethyl-7,8-dihydropterin diphosphate + 4-Aminobenzoate <=> Diphosphate + Dihydropteroate (R03067, EC 2.5.1.15). Catalysed by dihydropteroate synthase: folP.
11) Dihydropteroate => Dihydrofolate. ATP + Dihydropteroate + L-Glutamate <=> ADP + Orthophosphate + Dihydrofolate (R02237, EC 6.3.2.12, 6.3.2.17). Catalysed by dihydrofolate synthase / folylpolyglutamate synthase: EGY05_22070.
12) Dihydrofolate <=> Tetrahydrofolate. Tetrahydrofolate + NAD+ <=> Dihydrofolate + NADH + H+ (R00936, EC 1.5.1.3). Catalysed by dihydrofolate reductase: EGY05_00995. Alternatively: Tetrahydrofolate + NADP+ <=> Dihydrofolate + NADPH + H+ (R00939, EC 1.5.1.3). Catalysed by dihydrofolate reductase: EGY05_00995.

Pyrimidine ribonucleotide biosynthesis, UMP => UDP/UTP,CDP/CTP (module M00052, complete in this genome):
1) UMP <=> UDP. ATP + UMP <=> ADP + UDP (R00158, EC 2.7.4.22). Catalysed by uridylate kinase: EGY05_07890.
2) UDP <=> UTP. ATP + UDP <=> ADP + UTP (R00156, EC 2.7.4.6). Catalysed by nucleoside-diphosphate kinase: EGY05_07020.
3) UTP => CTP. ATP + UTP + Ammonia <=> ADP + Orthophosphate + CTP (R00571, EC 6.3.4.2). Catalysed by CTP synthase: EGY05_18200. Alternatively: ATP + UTP + L-Glutamine + H2O <=> ADP + Orthophosphate + CTP + L-Glutamate (R00573, EC 6.3.4.2). Catalysed by CTP synthase: EGY05_18200.
4) CTP <=> CDP. ATP + CDP <=> ADP + CTP (R00570, EC 2.7.4.6). Catalysed by nucleoside-diphosphate kinase: EGY05_07020.

NAD biosynthesis, aspartate => quinolinate => NAD (module M00115, complete in this genome):
1) L-Aspartate => Iminoaspartate. L-Aspartate + Oxygen <=> Iminoaspartate + Hydrogen peroxide (R00481, EC 1.4.3.16). Catalysed by L-aspartate oxidase: nadB (EGY05_23400).
2) Iminoaspartate => Quinolinate. Quinolinate + 2 H2O + Orthophosphate <=> Iminoaspartate + Glycerone phosphate (R04292, EC 2.5.1.72). Catalysed by quinolinate synthase: nadA (EGY05_17570).
3) Quinolinate => Nicotinate D-ribonucleotide. Nicotinate D-ribonucleotide + Diphosphate + CO2 <=> Quinolinate + 5-Phospho-alpha-D-ribose 1-diphosphate (R03348, EC 2.4.2.19). Catalysed by nicotinate-nucleotide pyrophosphorylase (carboxylating): nadC (EGY05_23390).
4) Nicotinate D-ribonucleotide => Deamino-NAD+. ATP + Nicotinate D-ribonucleotide <=> Diphosphate + Deamino-NAD+ (R03005, EC 2.7.7.18). Catalysed by nicotinate-nucleotide adenylyltransferase: EGY05_24485.
5) Deamino-NAD+ => NAD+. ATP + Deamino-NAD+ + Ammonia <=> AMP + Diphosphate + NAD+ (R00189, EC 6.3.1.5). Catalysed by NAD+ synthase: nadE (EGY05_15755).

Pantothenate biosynthesis, valine/L-aspartate => pantothenate (module M00119, complete in this genome):
1) L-Valine <=> 3-Methyl-2-oxobutanoic acid. L-Valine + 2-Oxoglutarate <=> 3-Methyl-2-oxobutanoic acid + L-Glutamate (R01214, EC 2.6.1.42). Catalysed by branched-chain amino acid aminotransferase: ilvE (EGY05_04350), EGY05_07080.
2) 3-Methyl-2-oxobutanoic acid => 2-Dehydropantoate. 5,10-Methylenetetrahydrofolate + 3-Methyl-2-oxobutanoic acid + H2O <=> Tetrahydrofolate + 2-Dehydropantoate (R01226, EC 2.1.2.11). Catalysed by 3-methyl-2-oxobutanoate hydroxymethyltransferase: panB (EGY05_20400).
3) 2-Dehydropantoate => (R)-Pantoate. (R)-Pantoate + NADP+ <=> 2-Dehydropantoate + NADPH + H+ (R02472, EC 1.1.1.169). Catalysed by 2-dehydropantoate 2-reductase: EGY05_06505.
4) New starting compound: L-Aspartate => beta-Alanine. L-Aspartate <=> beta-Alanine + CO2 (R00489, EC 4.1.1.11). Catalysed by aspartate 1-decarboxylase: EGY05_16940.
5) (R)-Pantoate + beta-Alanine => Pantothenate. ATP + (R)-Pantoate + beta-Alanine <=> AMP + Diphosphate + Pantothenate (R02473, EC 6.3.2.1). Catalysed by pantoate--beta-alanine ligase: EGY05_02015.

Coenzyme A biosynthesis, pantothenate => CoA (module M00120, complete in this genome):
1) Pantothenate => D-4'-Phosphopantothenate. ATP + Pantothenate <=> ADP + D-4'-Phosphopantothenate (R03018, EC 2.7.1.33). Catalysed by type III pantothenate kinase: EGY05_22915.
2) D-4'-Phosphopantothenate => (R)-4'-Phosphopantothenoyl-L-cysteine. CTP + D-4'-Phosphopantothenate + L-Cysteine <=> CMP + Diphosphate + (R)-4'-Phosphopantothenoyl-L-cysteine (R04231, EC 6.3.2.5). Catalysed by phosphopantothenoylcysteine decarboxylase / phosphopantothenate---cysteine ligase: coaBC (EGY05_20770).
3) (R)-4'-Phosphopantothenoyl-L-cysteine => Pantetheine 4'-phosphate. (R)-4'-Phosphopantothenoyl-L-cysteine <=> Pantetheine 4'-phosphate + CO2 (R03269, EC 4.1.1.36). Catalysed by phosphopantothenoylcysteine decarboxylase / phosphopantothenate---cysteine ligase: coaBC.
4) Pantetheine 4'-phosphate => Dephospho-CoA. ATP + Pantetheine 4'-phosphate <=> Diphosphate + Dephospho-CoA (R03035, EC 2.7.7.3). Catalysed by pantetheine-phosphate adenylyltransferase: EGY05_01010.
5) Dephospho-CoA => CoA. ATP + Dephospho-CoA <=> ADP + CoA (R00130, EC 2.7.1.24). Catalysed by dephospho-CoA kinase: EGY05_19085.

Biotin biosynthesis, pimeloyl-ACP/CoA => biotin (module M00123, complete in this genome):
1) Pimeloyl-[acyl-carrier protein] => 8-Amino-7-oxononanoate. Pimeloyl-[acyl-carrier protein] + L-Alanine <=> 8-Amino-7-oxononanoate + Acyl-carrier protein + CO2 (R10124, EC 2.3.1.47). Catalysed by 8-amino-7-oxononanoate synthase: EGY05_09255.
2) New starting compound: Pimeloyl-CoA => 8-Amino-7-oxononanoate. Pimeloyl-CoA + L-Alanine <=> 8-Amino-7-oxononanoate + CoA + CO2 (R03210, EC 2.3.1.47). Catalysed by 8-amino-7-oxononanoate synthase: EGY05_09255.
3) 8-Amino-7-oxononanoate => 7,8-Diaminononanoate. S-Adenosyl-L-methionine + 8-Amino-7-oxononanoate <=> S-Adenosyl-4-methylthio-2-oxobutanoate + 7,8-Diaminononanoate (R03231, EC 2.6.1.62). Catalysed by adenosylmethionine---8-amino-7-oxononanoate aminotransferase: bioA (EGY05_09270).
4) 7,8-Diaminononanoate => Dethiobiotin. ATP + 7,8-Diaminononanoate + CO2 <=> ADP + Orthophosphate + Dethiobiotin (R03182, EC 6.3.3.3). Catalysed by dethiobiotin synthetase: bioD (EGY05_09260).
5) Dethiobiotin => Biotin. Dethiobiotin + Sulfur donor + 2 S-Adenosyl-L-methionine + 2 e- + 2 H+ <=> Biotin + 2 L-Methionine + 2 5'-Deoxyadenosine (R01078, EC 2.8.1.6). Catalysed by biotin synthase: bioB (EGY05_09265).

Adenine ribonucleotide biosynthesis, IMP => ADP,ATP (module M00049, complete in this genome):
1) IMP => N6-(1,2-Dicarboxyethyl)-AMP. GTP + IMP + L-Aspartate <=> GDP + Orthophosphate + N6-(1,2-Dicarboxyethyl)-AMP (R01135, EC 6.3.4.4). Catalysed by adenylosuccinate synthase: EGY05_03390, EGY05_19195, EGY05_21705.
2) N6-(1,2-Dicarboxyethyl)-AMP => AMP. N6-(1,2-Dicarboxyethyl)-AMP <=> Fumarate + AMP (R01083, EC 4.3.2.2). Catalysed by adenylosuccinate lyase: EGY05_12350.
3) AMP => ADP. ATP + AMP <=> 2 ADP (R00127, EC 2.7.4.3). Catalysed by adenylate kinase: EGY05_03345.
4) ADP => ATP. ATP + NDP <=> ADP + Nucleoside triphosphate (R00331, EC 2.7.4.6). Catalysed by nucleoside-diphosphate kinase: EGY05_07020.

Lipoic acid biosynthesis, plants and bacteria, octanoyl-ACP => dihydrolipoyl-E2/H (module M00881, complete in this genome):
1) Octanoyl-[acp] => [Lipoyl-carrier protein E2]-N6-octanoyl-L-lysine. Octanoyl-[acp] + Lipoyl-carrier protein E2 <=> [Lipoyl-carrier protein E2]-N6-octanoyl-L-lysine + Acyl-carrier protein (R12427, EC 2.3.1.181). Catalysed by lipoyl(octanoyl) transferase: lipB (EGY05_05160).
2) [Lipoyl-carrier protein E2]-N6-octanoyl-L-lysine => Enzyme N6-(dihydrolipoyl)lysine. [Lipoyl-carrier protein E2]-N6-octanoyl-L-lysine + [Fe-S] cluster scaffold protein carrying a [4Fe-4S]2+ cluster + 2 S-Adenosyl-L-methionine + 2 Reduced [2Fe-2S] ferredoxin + 8 H+ <=> Enzyme N6-(dihydrolipoyl)lysine + [Fe-S] cluster scaffold protein + 2 Hydrogen sulfide + 4 Fe2+ + 2 L-Methionine + 2 5'-Deoxyadenosine + 2 Oxidized [2Fe-2S] ferredoxin (R12423, EC 2.8.1.8). Catalysed by lipoyl synthase: lipA (EGY05_03620).
3) From the substrate of step 1: Octanoyl-[acp] => [Glycine cleavage system H]-N6-octanoyl-L-lysine. Octanoyl-[acp] + Glycine cleavage system H <=> [Glycine cleavage system H]-N6-octanoyl-L-lysine + Acyl-carrier protein (R12428, EC 2.3.1.181). Catalysed by lipoyl(octanoyl) transferase: lipB.
4) [Glycine cleavage system H]-N6-octanoyl-L-lysine => Dihydrolipoylprotein. [Glycine cleavage system H]-N6-octanoyl-L-lysine + [Fe-S] cluster scaffold protein carrying a [4Fe-4S]2+ cluster + 2 S-Adenosyl-L-methionine + 2 Reduced [2Fe-2S] ferredoxin + 8 H+ <=> Dihydrolipoylprotein + [Fe-S] cluster scaffold protein + 2 Hydrogen sulfide + 4 Fe2+ + 2 L-Methionine + 2 5'-Deoxyadenosine + 2 Oxidized [2Fe-2S] ferredoxin (R12424, EC 2.8.1.8). Catalysed by lipoyl synthase: lipA.

Riboflavin biosynthesis, plants and bacteria, GTP => riboflavin/FMN/FAD (module M00125, partly present):
1) GTP => 2,5-Diamino-6-(5-phospho-D-ribosylamino)pyrimidin-4(3H)-one. GTP + 4 H2O <=> Formate + 2,5-Diamino-6-(5-phospho-D-ribosylamino)pyrimidin-4(3H)-one + 2 Orthophosphate (R00425, EC 3.5.4.25). Catalysed by GTP cyclohydrolase II: ribA (EGY05_00285), ribA (EGY05_11705); 3,4-dihydroxy 2-butanone 4-phosphate synthase / GTP cyclohydrolase II: ribB (EGY05_17435).
2) 2,5-Diamino-6-(5-phospho-D-ribosylamino)pyrimidin-4(3H)-one => 5-Amino-6-(5'-phosphoribosylamino)uracil. 2,5-Diamino-6-(5-phospho-D-ribosylamino)pyrimidin-4(3H)-one + H2O <=> 5-Amino-6-(5'-phosphoribosylamino)uracil + Ammonia (R03459, EC 3.5.4.26). Catalysed by diaminohydroxyphosphoribosylaminopyrimidine deaminase / 5-amino-6-(5-phosphoribosylamino)uracil reductase: ribD (EGY05_01295).
3) 5-Amino-6-(5'-phosphoribosylamino)uracil => 5-Amino-6-(5'-phospho-D-ribitylamino)uracil. 5-Amino-6-(5'-phospho-D-ribitylamino)uracil + NADP+ <=> 5-Amino-6-(5'-phosphoribosylamino)uracil + NADPH + H+ (R03458, EC 1.1.1.193). Catalysed by diaminohydroxyphosphoribosylaminopyrimidine deaminase / 5-amino-6-(5-phosphoribosylamino)uracil reductase: ribD.
4) 5-Amino-6-(5'-phospho-D-ribitylamino)uracil => 5-Amino-6-(1-D-ribitylamino)uracil. Reaction R07280. No gene is listed for this step.
5) New starting compound: D-Ribulose 5-phosphate => L-3,4-Dihydroxybutan-2-one 4-phosphate. D-Ribulose 5-phosphate <=> L-3,4-Dihydroxybutan-2-one 4-phosphate + Formate (R07281, EC 4.1.99.12). Catalysed by 3,4-dihydroxy 2-butanone 4-phosphate synthase: ribB (EGY05_18520); 3,4-dihydroxy 2-butanone 4-phosphate synthase / GTP cyclohydrolase II: ribB.
6) 5-Amino-6-(1-D-ribitylamino)uracil + L-3,4-Dihydroxybutan-2-one 4-phosphate => 6,7-Dimethyl-8-(D-ribityl)lumazine. 5-Amino-6-(1-D-ribitylamino)uracil + L-3,4-Dihydroxybutan-2-one 4-phosphate <=> 6,7-Dimethyl-8-(D-ribityl)lumazine + 2 H2O + Orthophosphate (R04457, EC 2.5.1.78). Catalysed by 6,7-dimethyl-8-ribityllumazine synthase: EGY05_22690.
7) 6,7-Dimethyl-8-(D-ribityl)lumazine => Riboflavin. 2 6,7-Dimethyl-8-(D-ribityl)lumazine <=> Riboflavin + 5-Amino-6-(1-D-ribitylamino)uracil (R00066, EC 2.5.1.9). Catalysed by riboflavin synthase: EGY05_19445.
8) Riboflavin => FMN. ATP + Riboflavin <=> ADP + FMN (R00549, EC 2.7.1.26). Catalysed by riboflavin kinase / FMN adenylyltransferase: EGY05_09875.
9) FMN => FAD. ATP + FMN <=> Diphosphate + FAD (R00161, EC 2.7.7.2). Catalysed by riboflavin kinase / FMN adenylyltransferase: EGY05_09875.

Pimeloyl-ACP biosynthesis, BioC-BioH pathway, malonyl-ACP => pimeloyl-ACP (module M00572, partly present):
1) Malonyl-[acyl-carrier protein] => Malonyl-[acp] methyl ester. Reaction R09543. No gene is listed for this step.
2) Malonyl-[acp] methyl ester => 3-Ketoglutaryl-[acp] methyl ester. Malonyl-[acp] methyl ester + Malonyl-[acyl-carrier protein] <=> 3-Ketoglutaryl-[acp] methyl ester + CO2 + Acyl-carrier protein (R10115, EC 2.3.1.179, 2.3.1.41). Catalysed by 3-oxoacyl-[acyl-carrier-protein] synthase I: EGY05_20110; 3-oxoacyl-[acyl-carrier-protein] synthase II: fabF (EGY05_19025), EGY05_20035, fabF (EGY05_23060).
3) 3-Ketoglutaryl-[acp] methyl ester => 3-Hydroxyglutaryl-[acp] methyl ester. 3-Ketoglutaryl-[acp] methyl ester + NADPH + H+ <=> 3-Hydroxyglutaryl-[acp] methyl ester + NADP+ (R10116, EC 1.1.1.100). Catalysed by 3-oxoacyl-[acyl-carrier protein] reductase: EGY05_06420, fabG (EGY05_20115), fabG (EGY05_21885).
4) 3-Hydroxyglutaryl-[acp] methyl ester => Enoylglutaryl-[acp] methyl ester. 3-Hydroxyglutaryl-[acp] methyl ester <=> Enoylglutaryl-[acp] methyl ester + H2O (R10117, EC 4.2.1.59). Catalysed by 3-hydroxyacyl-[acyl-carrier-protein] dehydratase: EGY05_19980, EGY05_20060.
5) Enoylglutaryl-[acp] methyl ester => Glutaryl-[acp] methyl ester. Enoylglutaryl-[acp] methyl ester + NADPH + H+ <=> Glutaryl-[acp] methyl ester + NADP+ (R10118, EC 1.3.1.10). Catalysed by enoyl-[acyl-carrier protein] reductase I: EGY05_07275.
6) Glutaryl-[acp] methyl ester => 3-Ketopimeloyl-[acp] methyl ester. Glutaryl-[acp] methyl ester + Malonyl-[acyl-carrier protein] <=> 3-Ketopimeloyl-[acp] methyl ester + CO2 + Acyl-carrier protein (R10119, EC 2.3.1.179, 2.3.1.41). Catalysed by 3-oxoacyl-[acyl-carrier-protein] synthase I: EGY05_20110; 3-oxoacyl-[acyl-carrier-protein] synthase II: fabF, EGY05_20035.
7) 3-Ketopimeloyl-[acp] methyl ester => 3-Hydroxypimeloyl-[acp] methyl ester. 3-Ketopimeloyl-[acp] methyl ester + NADPH + H+ <=> 3-Hydroxypimeloyl-[acp] methyl ester + NADP+ (R10120, EC 1.1.1.100). Catalysed by 3-oxoacyl-[acyl-carrier protein] reductase: EGY05_06420, fabG.
8) 3-Hydroxypimeloyl-[acp] methyl ester => Enoylpimeloyl-[acp] methyl ester. 3-Hydroxypimeloyl-[acp] methyl ester <=> Enoylpimeloyl-[acp] methyl ester + H2O (R10121, EC 4.2.1.59). Catalysed by 3-hydroxyacyl-[acyl-carrier-protein] dehydratase: EGY05_19980, EGY05_20060.
9) Enoylpimeloyl-[acp] methyl ester => Pimeloyl-[acyl-carrier protein] methyl ester. Enoylpimeloyl-[acp] methyl ester + NADPH + H+ <=> Pimeloyl-[acyl-carrier protein] methyl ester + NADP+ (R10122, EC 1.3.1.10). Catalysed by enoyl-[acyl-carrier protein] reductase I: EGY05_07275.
10) Pimeloyl-[acyl-carrier protein] methyl ester => Pimeloyl-[acyl-carrier protein]. Reaction R09725. No gene is listed for this step.

Menaquinone biosynthesis, chorismate (+ polyprenyl-PP) => menaquinol (module M00116, partly present):
1) Chorismate <=> Isochorismate. Reaction R01717. No gene is listed for this step.
2) Isochorismate => 2-Succinyl-5-enolpyruvyl-6-hydroxy-3-cyclohexene-1-carboxylate. Isochorismate + 2-Oxoglutarate <=> 2-Succinyl-5-enolpyruvyl-6-hydroxy-3-cyclohexene-1-carboxylate + CO2 (R08165, EC 2.2.1.9). Catalysed by 2-succinyl-5-enolpyruvyl-6-hydroxy-3-cyclohexene-1-carboxylate synthase: menD (EGY05_21030).
3) 2-Succinyl-5-enolpyruvyl-6-hydroxy-3-cyclohexene-1-carboxylate => (1R,6R)-6-Hydroxy-2-succinylcyclohexa-2,4-diene-1-carboxylate. Reaction R08166. No gene is listed for this step.
4) (1R,6R)-6-Hydroxy-2-succinylcyclohexa-2,4-diene-1-carboxylate => 2-Succinylbenzoate. 2-Succinylbenzoate + H2O <=> (1R,6R)-6-Hydroxy-2-succinylcyclohexa-2,4-diene-1-carboxylate (R04031, EC 4.2.1.113). Catalysed by o-succinylbenzoate synthase: EGY05_15315.
5) 2-Succinylbenzoate => 2-Succinylbenzoyl-CoA. ATP + 2-Succinylbenzoate + CoA <=> AMP + Diphosphate + 2-Succinylbenzoyl-CoA (R04030, EC 6.2.1.26). Catalysed by o-succinylbenzoate---CoA ligase: EGY05_17935.
6) 2-Succinylbenzoyl-CoA => 1,4-Dihydroxy-2-naphthoyl-CoA. 2-Succinylbenzoyl-CoA <=> 1,4-Dihydroxy-2-naphthoyl-CoA + H2O (R07263, EC 4.1.3.36). Catalysed by naphthoate synthase: EGY05_09980.
7) 1,4-Dihydroxy-2-naphthoyl-CoA => 1,4-Dihydroxy-2-naphthoate. 1,4-Dihydroxy-2-naphthoyl-CoA + H2O <=> 1,4-Dihydroxy-2-naphthoate + CoA (R07262, EC 3.1.2.28). Catalysed by 1,4-dihydroxy-2-naphthoyl-CoA hydrolase: EGY05_15145.
8) 1,4-Dihydroxy-2-naphthoate + all-trans-Polyprenyl diphosphate => Demethylmenaquinol. all-trans-Polyprenyl diphosphate + 1,4-Dihydroxy-2-naphthoate <=> Demethylmenaquinol + Diphosphate + CO2 (R10757, EC 2.5.1.74). Catalysed by 1,4-dihydroxy-2-naphthoate polyprenyltransferase: menA (EGY05_09975).
9) Demethylmenaquinol => Menaquinol. Demethylmenaquinol + S-Adenosyl-L-methionine <=> Menaquinol + S-Adenosyl-L-homocysteine (R09736, EC 2.1.1.163). Catalysed by demethylmenaquinone methyltransferase / 2-methoxy-6-polyprenyl-1,4-benzoquinol methylase: ubiE (EGY05_05335).

Thiamine biosynthesis, prokaryotes, AIR (+ DXP/tyrosine) => TMP/TPP (module M00127, partly present):
1) Sulfur-carrier protein => Adenylyl-[sulfur-carrier protein]. Reaction R07459. No gene is listed for this step.
2) Adenylyl-[sulfur-carrier protein] => Thiocarboxy-[sulfur-carrier protein]. Reaction R07461. No gene is listed for this step.
3) New starting compound: L-Tyrosine => Iminoglycine. L-Tyrosine + S-Adenosyl-L-methionine + Reduced acceptor <=> Iminoglycine + 4-Cresol + 5'-Deoxyadenosine + L-Methionine + Acceptor (R10246, EC 4.1.99.19). Catalysed by 2-iminoacetate synthase: thiH (EGY05_20355).
4) 1-Deoxy-D-xylulose 5-phosphate + Iminoglycine + Thiocarboxy-[sulfur-carrier protein] => 2-[(2R,5Z)-2-Carboxy-4-methylthiazol-5(2H)-ylidene]ethyl phosphate. 1-Deoxy-D-xylulose 5-phosphate + Iminoglycine + Thiocarboxy-[sulfur-carrier protein] <=> 2-[(2R,5Z)-2-Carboxy-4-methylthiazol-5(2H)-ylidene]ethyl phosphate + Sulfur-carrier protein + 2 H2O (R10247, EC 2.8.1.10). Catalysed by thiazole synthase: EGY05_20360.
5) 2-[(2R,5Z)-2-Carboxy-4-methylthiazol-5(2H)-ylidene]ethyl phosphate => 2-(2-Carboxy-4-methylthiazol-5-yl)ethyl phosphate. Reaction R09977. No gene is listed for this step.
6) New starting compound: Aminoimidazole ribotide => 4-Amino-2-methyl-5-(phosphooxymethyl)pyrimidine. Aminoimidazole ribotide + S-Adenosyl-L-methionine <=> 4-Amino-2-methyl-5-(phosphooxymethyl)pyrimidine + 5'-Deoxyadenosine + L-Methionine + Formate + CO (R03472, EC 4.1.99.17). Catalysed by phosphomethylpyrimidine synthase: thiC (EGY05_20375).
7) 4-Amino-2-methyl-5-(phosphooxymethyl)pyrimidine => 4-Amino-5-hydroxymethyl-2-methylpyrimidine diphosphate. ATP + 4-Amino-2-methyl-5-(phosphooxymethyl)pyrimidine <=> ADP + 4-Amino-5-hydroxymethyl-2-methylpyrimidine diphosphate (R04509, EC 2.7.4.7). Catalysed by hydroxymethylpyrimidine/phosphomethylpyrimidine kinase: thiD (EGY05_02550).
8) 4-Amino-5-hydroxymethyl-2-methylpyrimidine diphosphate + 2-(2-Carboxy-4-methylthiazol-5-yl)ethyl phosphate => Thiamin monophosphate. 4-Amino-5-hydroxymethyl-2-methylpyrimidine diphosphate + 2-(2-Carboxy-4-methylthiazol-5-yl)ethyl phosphate <=> Thiamin monophosphate + Diphosphate + CO2 (R10712, EC 2.5.1.3). Catalysed by thiamine-phosphate pyrophosphorylase: thiE (EGY05_02555), thiE (EGY05_20365), EGY05_20370.
9) Thiamin monophosphate => Thiamin diphosphate. ATP + Thiamin monophosphate <=> ADP + Thiamin diphosphate (R00617, EC 2.7.4.16). Catalysed by thiamine-monophosphate kinase: thiL (EGY05_22275).

Molybdenum cofactor biosynthesis, GTP => molybdenum cofactor (module M00880, partly present):
1) GTP => (8S)-3',8-Cyclo-7,8-dihydroguanosine 5'-triphosphate. GTP + S-Adenosyl-L-methionine + Reduced acceptor <=> (8S)-3',8-Cyclo-7,8-dihydroguanosine 5'-triphosphate + 5'-Deoxyadenosine + L-Methionine + Acceptor (R09394, EC 4.1.99.22). Catalysed by GTP 3',8-cyclase: moaA (EGY05_06900).
2) (8S)-3',8-Cyclo-7,8-dihydroguanosine 5'-triphosphate => Precursor Z. (8S)-3',8-Cyclo-7,8-dihydroguanosine 5'-triphosphate + H2O <=> Precursor Z + Diphosphate (R11372, EC 4.6.1.17). Catalysed by cyclic pyranopterin monophosphate synthase: moaC (EGY05_06890).
3) Precursor Z => Molybdopterin. Precursor Z + 2 Thiocarboxy-[sulfur-carrier protein] <=> Molybdopterin + 2 Sulfur-carrier protein (R09395, EC 2.8.1.12). Catalysed by molybdopterin synthase catalytic subunit: EGY05_06840.
4) Molybdopterin => Adenylated molybdopterin. Reaction R09726. No gene is listed for this step.
5) Adenylated molybdopterin => Molybdoenzyme molybdenum cofactor. Adenylated molybdopterin + Molybdate <=> Molybdoenzyme molybdenum cofactor + AMP + H2O (R09735, EC 2.10.1.1). Catalysed by molybdopterin molybdotransferase: EGY05_06895.

C1-unit interconversion, prokaryotes (module M00140, partly present):
1) Tetrahydrofolate => 5,10-Methylenetetrahydrofolate. 5,10-Methylenetetrahydrofolate + Glycine + H2O <=> Tetrahydrofolate + L-Serine (R00945, EC 2.1.2.1). Catalysed by glycine hydroxymethyltransferase: EGY05_16540.
2) 5,10-Methylenetetrahydrofolate <=> 5,10-Methenyltetrahydrofolate. 5,10-Methylenetetrahydrofolate + NADP+ <=> 5,10-Methenyltetrahydrofolate + NADPH (R01220, EC 1.5.1.5). Catalysed by methylenetetrahydrofolate dehydrogenase (NADP+) / methenyltetrahydrofolate cyclohydrolase: EGY05_20570.
3) 5,10-Methenyltetrahydrofolate <=> 10-Formyltetrahydrofolate. 5,10-Methenyltetrahydrofolate + H2O <=> 10-Formyltetrahydrofolate + H+ (R01655, EC 3.5.4.9). Catalysed by methylenetetrahydrofolate dehydrogenase (NADP+) / methenyltetrahydrofolate cyclohydrolase: EGY05_20570.
4) 10-Formyltetrahydrofolate => Tetrahydrofolate. Reaction R00943. No gene is listed for this step.

Further reactions:
* 2-Methoxy-6-all-trans-polyprenyl-1,4-benzoquinol => 5-Methoxy-2-methyl-3-(all-trans-polyprenyl)benzene-1,4-diol. S-Adenosyl-L-methionine + 2-Methoxy-6-all-trans-polyprenyl-1,4-benzoquinol <=> S-Adenosyl-L-homocysteine + 5-Methoxy-2-methyl-3-(all-trans-polyprenyl)benzene-1,4-diol (R09737, EC 2.1.1.201). Catalysed by demethylmenaquinone methyltransferase / 2-methoxy-6-polyprenyl-1,4-benzoquinol methylase: ubiE.
* Cob(II)yrinate a,c diamide => Adenosyl cobyrinate a,c diamide. 2 ATP + 2 Cob(II)yrinate a,c diamide + [Reduced NADPH---hemoprotein reductase] <=> 2 Triphosphate + 2 Adenosyl cobyrinate a,c diamide + [Oxidized NADPH---hemoprotein reductase] (R12184, EC 2.5.1.17). Catalysed by cob(I)alamin adenosyltransferase: EGY05_16210.
* Dimethylbenzimidazole => N1-(5-Phospho-alpha-D-ribosyl)-5,6-dimethylbenzimidazole. Nicotinate D-ribonucleotide + Dimethylbenzimidazole <=> Nicotinate + N1-(5-Phospho-alpha-D-ribosyl)-5,6-dimethylbenzimidazole + H+ (R04148, EC 2.4.2.21). Catalysed by nicotinate-nucleotide--dimethylbenzimidazole phosphoribosyltransferase: cobT (EGY05_04105).
* N1-(5-Phospho-alpha-D-ribosyl)-5,6-dimethylbenzimidazole => alpha-Ribazole. N1-(5-Phospho-alpha-D-ribosyl)-5,6-dimethylbenzimidazole + H2O <=> alpha-Ribazole + Orthophosphate (R04594, EC 3.1.3.73). Catalysed by alpha-ribazole phosphatase: EGY05_04115.
* Adenosine-GDP-cobinamide + alpha-Ribazole => Cobamide coenzyme. Cobamide coenzyme + GMP <=> Adenosine-GDP-cobinamide + alpha-Ribazole (R05223, EC 2.7.8.26). Catalysed by adenosylcobinamide-GDP ribazoletransferase: EGY05_04110.
* Coproporphyrin III => Fe-coproporphyrin III. Fe-coproporphyrin III + 2 H+ <=> Coproporphyrin III + Fe2+ (R11329, EC 4.99.1.9). Catalysed by protoporphyrin/coproporphyrin ferrochelatase: EGY05_11645, EGY05_17485.
* UDP-glucose => UDP-glucuronate. UDP-glucose + H2O + 2 NAD+ <=> UDP-glucuronate + 2 NADH + 2 H+ (R00286, EC 1.1.1.22). Catalysed by UDPglucose 6-dehydrogenase: EGY05_23690.
* L-Gulonate => L-Gulono-1,4-lactone. L-Gulono-1,4-lactone + H2O <=> L-Gulonate (R02933, EC 3.1.1.17). Catalysed by gluconolactonase: EGY05_04800.
* 2-Oxo-3-hydroxy-4-phosphobutanoate <=> O-Phospho-4-hydroxy-L-threonine. O-Phospho-4-hydroxy-L-threonine + 2-Oxoglutarate <=> 2-Oxo-3-hydroxy-4-phosphobutanoate + L-Glutamate (R05085, EC 2.6.1.52). Catalysed by phosphoserine aminotransferase: serC (EGY05_07150).
* 3-Amino-2-oxopropyl phosphate => Pyridoxine phosphate. 3-Amino-2-oxopropyl phosphate + 1-Deoxy-D-xylulose 5-phosphate <=> Pyridoxine phosphate + Orthophosphate + 2 H2O (R05838, EC 2.6.99.2). Catalysed by pyridoxine 5-phosphate synthase: EGY05_15065.
* Pyridoxine phosphate => Pyridoxal phosphate. Pyridoxine phosphate + Oxygen <=> Hydrogen peroxide + Pyridoxal phosphate (R00278, EC 1.4.3.5). Catalysed by pyridoxamine 5'-phosphate oxidase: pdxH (EGY05_16950).
* Thiamin monophosphate => Thiamine. Thiamin monophosphate + H2O <=> Thiamine + Orthophosphate (R02135, EC 3.1.3.1). Catalysed by alkaline phosphatase: EGY05_19775.
* Thiamine => Thiamin diphosphate. ATP + Thiamine <=> AMP + Thiamin diphosphate (R00619, EC 2.7.6.2). Catalysed by thiamine pyrophosphokinase: EGY05_16205.
* L-Glutamine => Carbamoyl phosphate. 2 ATP + L-Glutamine + HCO3- + H2O <=> 2 ADP + Orthophosphate + L-Glutamate + Carbamoyl phosphate (R00575, EC 6.3.5.5). Catalysed by carbamoyl-phosphate synthase large subunit: EGY05_05955, EGY05_16390; carbamoyl-phosphate synthase small subunit: EGY05_05950.
* Carbamoyl phosphate => N-Carbamoyl-L-aspartate. Carbamoyl phosphate + L-Aspartate <=> Orthophosphate + N-Carbamoyl-L-aspartate (R01397, EC 2.1.3.2). Catalysed by aspartate carbamoyltransferase catalytic subunit: EGY05_05945.
* N-Carbamoyl-L-aspartate => (S)-Dihydroorotate. (S)-Dihydroorotate + H2O <=> N-Carbamoyl-L-aspartate (R01993, EC 3.5.2.3). Catalysed by dihydroorotase: EGY05_00325.
* (S)-Dihydroorotate => Orotate. (S)-Dihydroorotate + Quinone <=> Orotate + Hydroquinone (R01868, EC 1.3.5.2). Catalysed by dihydroorotate dehydrogenase: EGY05_23030.
* Orotate + 5-Phospho-alpha-D-ribose 1-diphosphate => Orotidine 5'-phosphate. Orotidine 5'-phosphate + Diphosphate <=> Orotate + 5-Phospho-alpha-D-ribose 1-diphosphate (R01870, EC 2.4.2.10). Catalysed by uridine monophosphate synthetase: EGY05_17670.
* Orotidine 5'-phosphate => UMP. Orotidine 5'-phosphate <=> UMP + CO2 (R00965, EC 4.1.1.23). Catalysed by uridine monophosphate synthetase: EGY05_17670.
* 3-Aminopropanal => beta-Alanine. 3-Aminopropanal + NAD+ + H2O <=> beta-Alanine + NADH + H+ (R00904, EC 1.2.1.3). Catalysed by aldehyde dehydrogenase (NAD+): EGY05_10390, EGY05_13970.
* 8-Amino-7-(carboxyamino)nonanoate => Dethiobiotin. 8-Amino-7-(carboxyamino)nonanoate + ATP <=> Dethiobiotin + ADP + Orthophosphate (R12934, EC 6.3.3.3). Catalysed by dethiobiotin synthetase: bioD.
* Chorismate => 4-Amino-4-deoxychorismate. Chorismate + L-Glutamine <=> 4-Amino-4-deoxychorismate + L-Glutamate (R01716, EC 2.6.1.85). Catalysed by para-aminobenzoate synthetase component I: EGY05_21020.
* 4-Amino-4-deoxychorismate => 4-Aminobenzoate. 4-Amino-4-deoxychorismate <=> 4-Aminobenzoate + Pyruvate (R05553, EC 4.1.3.38). Catalysed by 4-amino-4-deoxychorismate lyase: EGY05_21025.
* Phylloquinone => Phylloquinol. Phylloquinone + NADH + H+ <=> Phylloquinol + NAD+ (R03816, EC 1.6.5.2). Catalysed by NAD(P)H dehydrogenase (quinone): EGY05_14600, EGY05_16880; NAD(P)H dehydrogenase (quinone): EGY05_08960.
* GTP => 7,8-Dihydroneopterin 3'-triphosphate. GTP + H2O <=> 7,8-Dihydroneopterin 3'-triphosphate + Formate (R00424, EC 3.5.4.16). Catalysed by GTP cyclohydrolase IA: folE.
* 7,8-Dihydroneopterin 3'-triphosphate => 6-Pyruvoyltetrahydropterin. 7,8-Dihydroneopterin 3'-triphosphate <=> 6-Pyruvoyltetrahydropterin + Triphosphate (R04286, EC 4.2.3.12). Catalysed by 6-pyruvoyltetrahydropterin/6-carboxytetrahydropterin synthase: EGY05_17170.
* 4-Methyl-5-(2-phosphooxyethyl)thiazole + 4-Amino-5-hydroxymethyl-2-methylpyrimidine diphosphate => Thiamin monophosphate. 4-Amino-5-hydroxymethyl-2-methylpyrimidine diphosphate + 4-Methyl-5-(2-phosphooxyethyl)thiazole <=> Diphosphate + Thiamin monophosphate (R03223, EC 2.5.1.3). Catalysed by thiamine-phosphate pyrophosphorylase: thiE, EGY05_20370.
* Menaquinone => Menaquinol. Menaquinone + H+ + NADH <=> Menaquinol + NAD+ (R02964, EC 1.6.5.2). Catalysed by NAD(P)H dehydrogenase (quinone): EGY05_14600, EGY05_16880; NAD(P)H dehydrogenase (quinone): EGY05_08960.
* NAD+ => NADP+. ATP + NAD+ <=> ADP + NADP+ (R00104, EC 2.7.1.23). Catalysed by NAD+ kinase: EGY05_22175.
* Dihydrofolate <=> Folate. Dihydrofolate + NAD+ <=> Folate + NADH + H+ (R02235, EC 1.5.1.3). Catalysed by dihydrofolate reductase: EGY05_00995.
* Folate => Tetrahydrofolate. Tetrahydrofolate + 2 NAD+ <=> Folate + 2 NADH + 2 H+ (R00937, EC 1.5.1.3). Catalysed by dihydrofolate reductase: EGY05_00995.
* Tetrahydrofolate <=> THF-L-glutamate. ATP + Tetrahydrofolate + L-Glutamate <=> ADP + Orthophosphate + THF-L-glutamate (R00942, EC 6.3.2.17). Catalysed by dihydrofolate synthase / folylpolyglutamate synthase: EGY05_22070.
* Folate => Tetrahydrofolate. Tetrahydrofolate + 2 NADP+ <=> Folate + 2 NADPH + 2 H+ (R00940, EC 1.5.1.3). Catalysed by dihydrofolate reductase: EGY05_00995.
* Dihydrofolate <=> Folate. Dihydrofolate + NADP+ <=> Folate + NADPH + H+ (R02236, EC 1.5.1.3). Catalysed by dihydrofolate reductase: EGY05_00995.
* UDP-glucuronate <=> UDP-D-galacturonate (R01385, EC 5.1.3.6). Catalysed by UDP-glucuronate 4-epimerase: EGY05_21095.
* Thiamine => 5-(2-Hydroxyethyl)-4-methylthiazole + 4-Amino-5-hydroxymethyl-2-methylpyrimidine. Thiamine + H2O <=> 4-Amino-5-hydroxymethyl-2-methylpyrimidine + 5-(2-Hydroxyethyl)-4-methylthiazole + H+ (R02133, EC 3.5.99.2). Catalysed by thiaminase (transcriptional activator TenA): tenA (EGY05_02545).
* 4-Amino-5-hydroxymethyl-2-methylpyrimidine => 4-Amino-2-methyl-5-(phosphooxymethyl)pyrimidine. ATP + 4-Amino-5-hydroxymethyl-2-methylpyrimidine <=> ADP + 4-Amino-2-methyl-5-(phosphooxymethyl)pyrimidine (R03471, EC 2.7.1.49). Catalysed by hydroxymethylpyrimidine/phosphomethylpyrimidine kinase: thiD.
* 5-(2-Hydroxyethyl)-4-methylthiazole => 4-Methyl-5-(2-phosphooxyethyl)thiazole. ATP + 5-(2-Hydroxyethyl)-4-methylthiazole <=> ADP + 4-Methyl-5-(2-phosphooxyethyl)thiazole (R04448, EC 2.7.1.50). Catalysed by hydroxyethylthiazole kinase: EGY05_02560.
* Enzyme N6-(dihydrolipoyl)lysine <=> Enzyme N6-(lipoyl)lysine. Enzyme N6-(dihydrolipoyl)lysine + NAD+ <=> Enzyme N6-(lipoyl)lysine + NADH + H+ (R07618, EC 1.8.1.4). Catalysed by dihydrolipoyl dehydrogenase: lpdA (EGY05_05685), lpdA (EGY05_10695), lpdA (EGY05_14075).
* L-Methionine => S-Adenosyl-L-methionine. Orthophosphate + Diphosphate + S-Adenosyl-L-methionine <=> ATP + L-Methionine + H2O (R00177, EC 2.5.1.6). Catalysed by S-adenosylmethionine synthetase: EGY05_20215.
* Nicotinamide => Nicotinate. Nicotinamide + H2O <=> Nicotinate + Ammonia (R01268, EC 3.5.1.19). Catalysed by nicotinamidase/pyrazinamidase: EGY05_08850.
* Nicotinate => Nicotinate D-ribonucleotide. Nicotinate D-ribonucleotide + Diphosphate + ADP + Orthophosphate <=> Nicotinate + 5-Phospho-alpha-D-ribose 1-diphosphate + ATP + H2O + H+ (R01724, EC 6.3.4.21). Catalysed by nicotinate phosphoribosyltransferase: pncB (EGY05_24060).
* Cob(I)alamin => Cobamide coenzyme. ATP + Cob(I)alamin <=> Triphosphate + Cobamide coenzyme (R01492, EC 2.5.1.17). Catalysed by cob(I)alamin adenosyltransferase: EGY05_16210.
* 3-(4-Hydroxyphenyl)pyruvate => Homogentisate. 3-(4-Hydroxyphenyl)pyruvate + Oxygen <=> Homogentisate + CO2 (R02521, EC 1.13.11.27). Catalysed by 4-hydroxyphenylpyruvate dioxygenase: hppD (EGY05_02620).
* L-Cysteine => [Enzyme]-S-sulfanylcysteine. [Enzyme]-cysteine + L-Cysteine <=> [Enzyme]-S-sulfanylcysteine + L-Alanine (R07460, EC 2.8.1.7). Catalysed by cysteine desulfurase: EGY05_03475.
* 7,8-Dihydrobiopterin => Tetrahydrobiopterin. Tetrahydrobiopterin + NADP+ <=> 7,8-Dihydrobiopterin + NADPH + H+ (R11765, EC 1.5.1.3). Catalysed by dihydrofolate reductase: EGY05_00995.
* THF-polyglutamate <=> THF-polyglutamate. ATP + THF-polyglutamate(n) + L-Glutamate <=> ADP + Orthophosphate + THF-polyglutamate(n+1) (R04241, EC 6.3.2.17). Catalysed by dihydrofolate synthase / folylpolyglutamate synthase: EGY05_22070.

Modules complete in this genome:
* Tetrahydrofolate biosynthesis, GTP => THF (M00126)
* Adenine ribonucleotide biosynthesis, IMP => ADP,ATP (M00049)
* Pyrimidine ribonucleotide biosynthesis, UMP => UDP/UTP,CDP/CTP (M00052)
* NAD biosynthesis, aspartate => quinolinate => NAD (M00115)
* Pantothenate biosynthesis, valine/L-aspartate => pantothenate (M00119)
* Coenzyme A biosynthesis, pantothenate => CoA (M00120)
* Heme biosynthesis, plants and bacteria, glutamate => heme (M00121)
* Biotin biosynthesis, pimeloyl-ACP/CoA => biotin (M00123)
* Lipoic acid biosynthesis, plants and bacteria, octanoyl-ACP => dihydrolipoyl-E2/H (M00881)
